EMBL GEMs Parabacteroides distasonis ATCC 8503: Cysteine Metabolism
Organism: Parabacteroides distasonis ATCC 8503
10 reactions and 18 genes.
The model file names no subsystems; reactions are grouped by the subsystem or pathway that their identifiers have in BiGG, VMH, KEGG or MetaCyc, so a group may be only a fragment of its pathway.

1. Alanyl aminopeptidase (cys-gly) (AMPTASECG), EC 3.4.13.18
   Cys-Gly + H2O -> L-Cysteine + Glycine  (cytosol)
   Genes: WP_011966258.1 or FQN59_RS05520 [WP_011966905_1]

2. Cysteine Desulfhydrase (CYSDS), EC 4.4.1.8
   L-Cysteine + H2O -> Hydrogen sulfide + Ammonium + Pyruvate  (cytosol)
   Genes: WP_008780896.1

3. Cysteine synthase (CYSS), EC 2.5.1.65
   O-Acetyl-L-serine + Hydrogen sulfide -> Acetate + L-Cysteine + H+  (cytosol)
   Genes: WP_005857189.1

4. Cysteine transaminase (CYSTA), EC 2.6.1.3
   2-Oxoglutarate + L-Cysteine <-> L-Glutamate + Mercaptopyruvate  (cytosol)
   Genes: WP_011966428.1

5. Sulfate adenyltransferase (SADT2), EC 2.7.7.4
   ATP + GTP + H2O + Sulfate -> Adenosine 5'-phosphosulfate + GDP + Phosphate + Diphosphate  (cytosol)
   Genes: WP_005854209.1 or (cysN [WP_005857430_1] and cysD [WP_005857432_1]) or (cysD [WP_005857432_1] and WP_011966876.1)

6. Adenylyl-sulfate kinase (ADSK), EC 2.7.1.25
   Adenosine 5'-phosphosulfate + ATP -> ADP + H+ + 3'-Phosphoadenylyl sulfate  (cytosol)
   Genes: WP_005857434.1 or WP_011965901.1

7. Phosphoadenylyl-sulfate reductase (thioredoxin) (PAPSR), EC 1.8.4.8
   3'-Phosphoadenylyl sulfate + Reduced thioredoxin -> 2 H+ + Adenosine 3',5'-bisphosphate + Sulfite + Oxidized thioredoxin  (cytosol)
   Genes: WP_005867529.1 or WP_011966531.1

8. 3',5'-bisphosphate nucleotidase (BPNT), EC 3.1.3.7
   H2O + Adenosine 3',5'-bisphosphate -> AMP + Phosphate  (cytosol)
   Genes: WP_011966170.1 or surE [WP_011966925_1]

9. Sulfite reductase  NADPH2 (SULR), EC 1.8.1.2
   5 H+ + 3 NADPH + Sulfite -> 3 H2O + Hydrogen sulfide + 3 NADP+  (cytosol)

10. Serine O-acetyltransferase (SERAT), EC 2.3.1.30
   Acetyl-CoA + L-Serine <-> O-Acetyl-L-serine + CoA  (cytosol)
   Genes: WP_005855164.1 or FQN59_RS21365 [WP_005857041_1] or WP_041525602.1